28035.9 (emmamglass/PATHGENN): superpathway of phospholipid biosynthesis I (bacteria)
Organism: Staphylococcus lugdunensis
3 reactions.
The model file names no subsystems; reactions are grouped by the subsystem or pathway that their identifiers have in BiGG, VMH, KEGG or MetaCyc, so a group may be only a fragment of its pathway.

1. Acyl-Coa:Sn-Glycerol-3-Phosphate 1-O-Acyltransferase, EC 2.3.1.15
   Glycerol-3-phosphate + strcoa → 1-octadecanoyl-sn-glycerol 3-phosphate + CoA  (cytosol)

2. 1-Acylglycerolphosphate Acyltransferase, EC 2.3.1.51
   strcoa + 1-octadecanoyl-sn-glycerol 3-phosphate → (2R)-2,3-bis(octadecanoyloxy)propyl phosphate + CoA  (cytosol)

3. Cytidine Diphosphoglyceride Pyrophosphorylase, EC 2.7.7.41
   CTP + (2R)-2,3-bis(octadecanoyloxy)propyl phosphate → PPi + CDP-1,2-dioctadecanoylglycerol  (cytosol)